A KEGG organism pathway
Organism: Marinomonas mediterranea (Prokaryotes > Bacteria > other Gammaproteobacteria > Marinomonas)
Derived from the reference map by orthology, which does not show that the pathway is active here.
Only part of this genome's gene assignments is listed here. (part 3 of 5)

[Reaction sequence 43 (genes listed for only part of it)]
(5) 2-Phospho-D-glycerate <=> Phosphoenolpyruvate. Reaction R00658 (Marme_1175), as in step 2 of reaction sequence 4.
(6) Phosphoenolpyruvate <=> Oxaloacetate. Orthophosphate + Oxaloacetate <=> H2O + Phosphoenolpyruvate + CO2 (R00345, EC 4.1.1.31). Catalysed by phosphoenolpyruvate carboxylase: Marme_1124.
(7) Oxaloacetate <=> (S)-Malate. Reaction R00342.
(8) (S)-Malate <=> L-Malyl-CoA. Reaction R01256.
(9) L-Malyl-CoA <=> Glyoxylate. Reaction R00473.
(10) Glyoxylate <=> Glycine. Reaction R00588 (Marme_2480), as in step 7 of reaction sequence 39.

[Reaction sequence 44 (genes listed for only part of it)]
(1) p-Xylene <=> 4-Methylbenzyl alcohol. Reaction R05288.
(2) 4-Methylbenzyl alcohol <=> p-Tolualdehyde. 4-Methylbenzyl alcohol + NAD+ <=> p-Tolualdehyde + NADH + H+ (R05282, EC 1.1.1.90). Catalysed by aryl-alcohol dehydrogenase: Marme_3836.
(3) p-Tolualdehyde <=> Toluate. p-Tolualdehyde + NADP+ + H2O <=> Toluate + NADPH + H+ (R05289, EC 1.2.1.28). Catalysed by benzaldehyde dehydrogenase (NAD): Marme_4049.
(4) New starting compound: o-Xylene <=> 2-Methylbenzyl alcohol. Reaction R05442.
(5) 2-Methylbenzyl alcohol <=> 2-Methylbenzaldehyde. 2-Methylbenzyl alcohol + NAD+ <=> 2-Methylbenzaldehyde + NADH + H+ (R05348, EC 1.1.1.90). Catalysed by aryl-alcohol dehydrogenase: Marme_3836.
(6) 2-Methylbenzaldehyde <=> o-Toluate. 2-Methylbenzaldehyde + NADP+ + H2O <=> o-Toluate + NADPH + H+ (R05663, EC 1.2.1.28). Catalysed by benzaldehyde dehydrogenase (NAD): Marme_4049.
(7) New starting compound: m-Xylene <=> 3-Methylbenzyl alcohol. Reaction R05443.
(8) 3-Methylbenzyl alcohol <=> 3-Methylbenzaldehyde. 3-Methylbenzyl alcohol + NAD+ <=> 3-Methylbenzaldehyde + NADH + H+ (R05347, EC 1.1.1.90). Catalysed by aryl-alcohol dehydrogenase: Marme_3836.
(9) 3-Methylbenzaldehyde <=> m-Methylbenzoate. 3-Methylbenzaldehyde + NADP+ + H2O <=> m-Methylbenzoate + NADPH + H+ (R05664, EC 1.2.1.28). Catalysed by benzaldehyde dehydrogenase (NAD): Marme_4049.

[Reaction sequence 45 (genes listed for only part of it)]
(1) L-Glutamate <=> N-Acetyl-L-glutamate. Acetyl-CoA + L-Glutamate <=> CoA + N-Acetyl-L-glutamate (R00259, EC 2.3.1.1). Catalysed by glutamate N-acetyltransferase / amino-acid N-acetyltransferase: Marme_2514; amino-acid N-acetyltransferase: Marme_0876.
(2) N-Acetyl-L-glutamate <=> N-Acetyl-L-glutamate 5-phosphate. ATP + N-Acetyl-L-glutamate <=> ADP + N-Acetyl-L-glutamate 5-phosphate (R02649, EC 2.7.2.8). Catalysed by acetylglutamate kinase: Marme_0507.
(3) N-Acetyl-L-glutamate 5-phosphate <=> N-Acetyl-L-glutamate 5-semialdehyde. N-Acetyl-L-glutamate 5-semialdehyde + Orthophosphate + NADP+ <=> N-Acetyl-L-glutamate 5-phosphate + NADPH + H+ (R03443, EC 1.2.1.38). Catalysed by N-acetyl-gamma-glutamyl-phosphate reductase: Marme_2468.
(4) N-Acetyl-L-glutamate 5-semialdehyde <=> N-Acetylornithine. Reaction R02283.
(5) N-Acetylornithine + Carbamoyl phosphate <=> N-Acetyl-L-citrulline. Reaction R07245.
(6) N-Acetyl-L-citrulline <=> L-Citrulline. N-Acetyl-L-citrulline + H2O <=> Acetate + L-Citrulline (R09107, EC 3.5.1.16). Catalysed by acetylornithine deacetylase: Marme_0877.
(7) L-Citrulline + L-Aspartate <=> N-(L-Arginino)succinate. Reaction R01954 (Marme_2931), as in step 2 of reaction sequence 25.
(8) N-(L-Arginino)succinate <=> L-Arginine + Fumarate. Reaction R01086 (Marme_2953), as in step 3 of reaction sequence 25.

[Reaction sequence 46 (genes listed for only part of it)]
(1) L-Glutamate <=> N-Acetyl-L-glutamate. Reaction R00259 (Marme_2514, Marme_0876), as in step 1 of reaction sequence 45.
(2) N-Acetyl-L-glutamate <=> N-Acetyl-L-glutamate 5-phosphate. Reaction R02649 (Marme_0507), as in step 2 of reaction sequence 45.
(3) N-Acetyl-L-glutamate 5-phosphate <=> N-Acetyl-L-glutamate 5-semialdehyde. Reaction R03443 (Marme_2468), as in step 3 of reaction sequence 45.
(4) N-Acetyl-L-glutamate 5-semialdehyde <=> N-Acetylornithine. Reaction R02283.
(5) N-Acetylornithine <=> L-Ornithine. N-Acetylornithine + H2O <=> Acetate + L-Ornithine (R00669, EC 3.5.1.16). Catalysed by acetylornithine deacetylase: Marme_0877. Alternatively: N-Acetylornithine + L-Glutamate <=> L-Ornithine + N-Acetyl-L-glutamate (R02282, EC 2.3.1.35). Catalysed by glutamate N-acetyltransferase / amino-acid N-acetyltransferase: Marme_2514.

[Reaction sequence 47 (genes listed for only part of it)]
(1) Acetyl-CoA + Oxaloacetate <=> Citrate. Reaction R00351 (Marme_1508), as in step 1 of reaction sequence 14.
(2) Citrate <=> cis-Aconitate. Reaction R01325 (Marme_2269), as in step 2 of reaction sequence 14.
(3) cis-Aconitate <=> Isocitrate. Reaction R01900 (Marme_2269), as in step 2 of reaction sequence 14.
(4) Isocitrate <=> Glyoxylate. Isocitrate <=> Succinate + Glyoxylate (R00479, EC 4.1.3.1). Catalysed by isocitrate/methylisocitrate lyase: Marme_1268.
(5) Acetyl-CoA + Glyoxylate <=> (S)-Malate. (S)-Malate + CoA <=> Acetyl-CoA + H2O + Glyoxylate (R00472, EC 2.3.3.9). Catalysed by malate synthase: Marme_1269.
(6) (S)-Malate <=> Oxaloacetate. Reaction R00342.

[Reaction sequence 48 (genes listed for only part of it)]
(1) Ammonia <=> L-Glutamine. ATP + L-Glutamate + Ammonia <=> ADP + Orthophosphate + L-Glutamine (R00253, EC 6.3.1.2). Catalysed by glutamine synthetase: Marme_2449, Marme_3526, Marme_3785, Marme_3800.
(2) L-Glutamine <=> Carbamoyl phosphate. 2 ATP + L-Glutamine + HCO3- + H2O <=> 2 ADP + Orthophosphate + L-Glutamate + Carbamoyl phosphate (R00575, EC 6.3.5.5). Catalysed by carbamoyl-phosphate synthase large subunit: Marme_3642; carbamoyl-phosphate synthase small subunit: Marme_3643.
(3) Carbamoyl phosphate <=> L-Citrulline. Reaction R01398 (Marme_2992), as in step 1 of reaction sequence 25.
(4) L-Citrulline <=> N-(L-Arginino)succinate. Reaction R01954 (Marme_2931), as in step 2 of reaction sequence 25.
(5) N-(L-Arginino)succinate <=> L-Arginine. Reaction R01086 (Marme_2953), as in step 3 of reaction sequence 25.
(6) L-Arginine <=> CO2 + Ammonia. Reaction R13308.

[Reaction sequence 49 (genes listed for only part of it)]
(1) ADP <=> dADP. Reaction R02017.
(2) dADP <=> dATP. ATP + dADP <=> ADP + dATP (R01137, EC 2.7.4.6). Catalysed by nucleoside-diphosphate kinase: Marme_1222.
(3) New starting compound: GDP <=> dGDP. Reaction R02019.
(4) dGDP <=> dGTP. ATP + dGDP <=> ADP + dGTP (R01857, EC 2.7.4.6). Catalysed by nucleoside-diphosphate kinase: Marme_1222.
(5) New starting compound: CDP <=> dCDP. Reaction R02024.
(6) dCDP <=> dCTP. ATP + dCDP <=> ADP + dCTP (R02326, EC 2.7.4.6). Catalysed by nucleoside-diphosphate kinase: Marme_1222.
(7) New starting compound: UDP <=> dUDP. Reaction R02018.
(8) dUDP <=> dUTP. Reaction R02331 (Marme_1222), as in step 2 of reaction sequence 26.

[Reaction sequence 50]
(1) Sulfate <=> Adenylyl sulfate. ATP + Sulfate <=> Diphosphate + Adenylyl sulfate (R00529, EC 2.7.7.4). Catalysed by sulfate adenylyltransferase subunit 1: Marme_1965; sulfate adenylyltransferase subunit 2: Marme_1964.
(2) Adenylyl sulfate <=> 3'-Phosphoadenylyl sulfate. ATP + Adenylyl sulfate <=> ADP + 3'-Phosphoadenylyl sulfate (R00509, EC 2.7.1.25). Catalysed by adenylylsulfate kinase: Marme_3340.
(3) 3'-Phosphoadenylyl sulfate <=> Sulfite. Thioredoxin + 3'-Phosphoadenylyl sulfate <=> Thioredoxin disulfide + Sulfite + Adenosine 3',5'-bisphosphate (R02021, EC 1.8.4.8). Catalysed by phosphoadenosine phosphosulfate reductase: Marme_1703.
(4) Sulfite <=> Hydrogen sulfide. Hydrogen sulfide + 3 NADP+ + 3 H2O <=> Sulfite + 3 NADPH + 3 H+ (R00858, EC 1.8.1.2). Catalysed by sulfite reductase (NADPH) hemoprotein beta-component: Marme_2315.

[Reaction sequence 51 (genes listed for only part of it)]
(1) D-Gluconic acid <=> 2-Dehydro-3-deoxy-D-gluconate. Reaction R01538.
(2) 2-Dehydro-3-deoxy-D-gluconate <=> 2-Dehydro-3-deoxy-6-phospho-D-gluconate. ATP + 2-Dehydro-3-deoxy-D-gluconate <=> ADP + 2-Dehydro-3-deoxy-6-phospho-D-gluconate (R01541, EC 2.7.1.45). Catalysed by 2-dehydro-3-deoxygluconokinase: Marme_0529.
(3) 2-Dehydro-3-deoxy-6-phospho-D-gluconate <=> D-Glyceraldehyde 3-phosphate + Pyruvate (R05605, EC 4.1.2.14). Catalysed by 2-dehydro-3-deoxyphosphogluconate aldolase / (4S)-4-hydroxy-2-oxoglutarate aldolase: Marme_1042, Marme_1418.
(4) D-Glyceraldehyde 3-phosphate <=> 3-Phospho-D-glyceroyl phosphate. Reaction R01061 (Marme_0573, Marme_3417), as in step 5 of reaction sequence 4.
(5) 3-Phospho-D-glyceroyl phosphate <=> 3-Phospho-D-glycerate. Reaction R01512 (Marme_4013), as in step 4 of reaction sequence 4.

[Reaction sequence 52 (genes listed for only part of it)]
(1) L-Lysine <=> Cadaverine. Reaction R00462.
(2) Cadaverine <=> 5-Aminopentanal. Reaction R12214.
(3) 5-Aminopentanal <=> 5-Aminopentanoate. 5-Aminopentanal + NAD+ + H2O <=> 5-Aminopentanoate + NADH + H+ (R12215, EC 1.2.1.19). Catalysed by aminobutyraldehyde dehydrogenase: Marme_2681, Marme_2687.
(4) 5-Aminopentanoate <=> 5-Oxopentanoate. 5-Aminopentanoate + 2-Oxoglutarate <=> 5-Oxopentanoate + L-Glutamate (R02274, EC 2.6.1.48). Catalysed by 4-aminobutyrate aminotransferase / (S)-3-amino-2-methylpropionate transaminase / 5-aminovalerate transaminase: Marme_0046.
(5) 5-Oxopentanoate <=> Glutarate. 5-Oxopentanoate + NAD+ + H2O <=> Glutarate + NADH + H+ (R02401, EC 1.2.1.20). Catalysed by succinate-semialdehyde dehydrogenase / glutarate-semialdehyde dehydrogenase: Marme_0047.
(6) Glutarate + 2-Oxoglutarate <=> (S)-2-Hydroxyglutarate + Succinate. Reaction R12216.
(7) (S)-2-Hydroxyglutarate <=> 2-Oxoglutarate. (S)-2-Hydroxyglutarate + Quinone <=> 2-Oxoglutarate + Hydroquinone (R12217, EC 1.1.5.13). Catalysed by (S)-2-hydroxyglutarate dehydrogenase: Marme_3739.

[Reaction sequence 53 (genes listed for only part of it)]
(1) AMP <=> IMP. Reaction R00181.
(2) IMP <=> Inosine. IMP + H2O <=> Inosine + Orthophosphate (R01126, EC 3.1.3.5). Catalysed by 5'/3'-nucleotidase: Marme_1180; 5'-nucleotidase / UDP-sugar diphosphatase: Marme_2810, Marme_4050.
(3) From the substrate of step 1: AMP <=> Adenosine. AMP + H2O <=> Adenosine + Orthophosphate (R00183, EC 3.1.3.5). Catalysed by 5'/3'-nucleotidase: Marme_1180; 5'-nucleotidase / UDP-sugar diphosphatase: Marme_2810, Marme_4050.
(4) Adenosine <=> Inosine. Adenosine + H2O <=> Inosine + Ammonia (R01560, EC 3.5.4.4). Catalysed by purine-nucleoside/S-methyl-5'-thioadenosine phosphorylase / adenosine deaminase: Marme_2975.
(5) Inosine <=> Hypoxanthine. Inosine + Orthophosphate <=> Hypoxanthine + alpha-D-Ribose 1-phosphate (R01863, EC 2.4.2.1). Catalysed by purine-nucleoside/S-methyl-5'-thioadenosine phosphorylase / adenosine deaminase: Marme_2975.
(6) Hypoxanthine <=> Xanthine. Reaction R01768 or R01769.
(7) Xanthine <=> Urate. Reaction R02103 or R02107.

[Reaction sequence 54]
(1) Chorismate <=> Prephenate (R01715, EC 5.4.99.5). Catalysed by chorismate mutase / prephenate dehydratase: Marme_1465.
(2) Prephenate <=> Phenylpyruvate. Prephenate <=> Phenylpyruvate + H2O + CO2 (R01373, EC 4.2.1.51). Catalysed by chorismate mutase / prephenate dehydratase: Marme_1465.
(3) Phenylpyruvate <=> L-Phenylalanine. L-Phenylalanine + 2-Oxoglutarate <=> Phenylpyruvate + L-Glutamate (R00694, EC 2.6.1.1, 2.6.1.57, 2.6.1.9). Catalysed by aspartate aminotransferase: Marme_4181; histidinol-phosphate aminotransferase: Marme_1000; aromatic-amino-acid transaminase: Marme_3331.

[Reaction sequence 55 (genes listed for only part of it)]
(1) L-Glutamate <=> 4-Aminobutanoate. Reaction R00261.
(2) 4-Aminobutanoate <=> Succinate semialdehyde. 4-Aminobutanoate + 2-Oxoglutarate <=> Succinate semialdehyde + L-Glutamate (R01648, EC 2.6.1.19). Catalysed by 4-aminobutyrate aminotransferase / (S)-3-amino-2-methylpropionate transaminase / 5-aminovalerate transaminase: Marme_0046.
(3) Succinate semialdehyde <=> Succinate. Succinate semialdehyde + NAD+ + H2O <=> Succinate + NADH + H+ (R00713, EC 1.2.1.16). Catalysed by succinate-semialdehyde dehydrogenase / glutarate-semialdehyde dehydrogenase: Marme_0047. Alternatively: Succinate semialdehyde + NADP+ + H2O <=> Succinate + NADPH + H+ (R00714, EC 1.2.1.16, 1.2.1.79). Catalysed by succinate-semialdehyde dehydrogenase / glutarate-semialdehyde dehydrogenase: Marme_0047.

[Reaction sequence 56 (genes listed for only part of it)]
(1) L-Arginine <=> Agmatine. L-Arginine <=> Agmatine + CO2 (R00566, EC 4.1.1.19). Catalysed by arginine decarboxylase: Marme_1484.
(2) Agmatine <=> Putrescine. Reaction R01157.
(3) New starting compound: S-Adenosyl-L-methionine <=> S-Adenosylmethioninamine. S-Adenosyl-L-methionine + H+ <=> S-Adenosylmethioninamine + CO2 (R00178, EC 4.1.1.50). Catalysed by S-adenosylmethionine decarboxylase: Marme_1318.
(4) S-Adenosylmethioninamine + Putrescine <=> Spermidine. S-Adenosylmethioninamine + Putrescine <=> 5'-Methylthioadenosine + Spermidine (R01920, EC 2.5.1.16). Catalysed by spermidine synthase: Marme_1483.

[Reaction sequence 57 (genes listed for only part of it)]
(1) L-Tyrosine <=> 3-(4-Hydroxyphenyl)pyruvate. L-Tyrosine + 2-Oxoglutarate <=> 3-(4-Hydroxyphenyl)pyruvate + L-Glutamate (R00734, EC 2.6.1.1, 2.6.1.57, 2.6.1.9). Catalysed by aspartate aminotransferase: Marme_4181; histidinol-phosphate aminotransferase: Marme_1000; aromatic-amino-acid transaminase: Marme_3331.
(2) 3-(4-Hydroxyphenyl)pyruvate <=> Homogentisate. Reaction R02521.
(3) Homogentisate <=> 4-Maleylacetoacetate. Reaction R02519.
(4) 4-Maleylacetoacetate <=> 4-Fumarylacetoacetate (R03181, EC 5.2.1.2). Catalysed by maleylacetoacetate isomerase: Marme_2192, Marme_2409.
(5) 4-Fumarylacetoacetate <=> Acetoacetate + Fumarate. Acetoacetate + Fumarate <=> 4-Fumarylacetoacetate + H2O (R01364, EC 3.7.1.2). Catalysed by fumarylacetoacetate (FAA) hydrolase: Marme_2206, Marme_3100.

[Reaction sequence 58]
(1) Nitrate <=> Nitrite. Nitrite + Acceptor + H2O <=> Nitrate + Reduced acceptor (R00798, EC 1.7.99.-). Catalysed by assimilatory nitrate reductase catalytic subunit: Marme_3861.
(2) Nitrite <=> Ammonia. Ammonia + 3 NAD+ + 2 H2O <=> Nitrite + 3 NADH + 3 H+ (R00787, EC 1.7.1.15, 1.7.1.4). Catalysed by nitrite reductase (NADH) large subunit: Marme_3858; nitrite reductase (NADH) small subunit: Marme_3859; nitrite reductase [NAD(P)H] large subunit: Marme_3857. Alternatively: Ammonia + 3 NADP+ + 2 H2O <=> Nitrite + 3 NADPH + 3 H+ (R00789, EC 1.7.1.4). Catalysed by nitrite reductase [NAD(P)H] large subunit: Marme_3857.

[Reaction sequence 59 (genes listed for only part of it)]
(1) IMP <=> Xanthosine 5'-phosphate. Reaction R01130.
(2) Xanthosine 5'-phosphate <=> GMP. Reaction R01230 or R01231.
(3) GMP <=> GDP. ATP + GMP <=> ADP + GDP (R00332, EC 2.7.4.8). Catalysed by guanylate kinase: Marme_4126.
(4) GDP <=> GTP. ATP + GDP <=> ADP + GTP (R00330, EC 2.7.4.6). Catalysed by nucleoside-diphosphate kinase: Marme_1222.

[Reaction sequence 60 (genes listed for only part of it)]
(1) Toluene <=> Benzyl alcohol. Reaction R02550.
(2) Benzyl alcohol <=> Benzaldehyde. Benzyl alcohol + NAD+ <=> Benzaldehyde + NADH + H+ (R01763, EC 1.1.1.90). Catalysed by aryl-alcohol dehydrogenase: Marme_3836.
(3) Benzaldehyde <=> Benzoate. Benzaldehyde + NAD+ + H2O <=> Benzoate + NADH + H+ (R01419, EC 1.2.1.28). Catalysed by benzaldehyde dehydrogenase (NAD): Marme_4049.

[Reaction sequence 61 (genes listed for only part of it)]
(1) GMP <=> Guanosine. GMP + H2O <=> Guanosine + Orthophosphate (R01227, EC 3.1.3.5). Catalysed by 5'/3'-nucleotidase: Marme_1180; 5'-nucleotidase / UDP-sugar diphosphatase: Marme_2810, Marme_4050.
(2) Guanosine <=> Guanine. Guanosine + Orthophosphate <=> Guanine + alpha-D-Ribose 1-phosphate (R02147, EC 2.4.2.1). Catalysed by purine-nucleoside/S-methyl-5'-thioadenosine phosphorylase / adenosine deaminase: Marme_2975.
(3) Guanine <=> Xanthine. Reaction R01676.
(4) Xanthine <=> Urate. Reaction R02103 or R02107.

[Reaction sequence 62 (genes listed for only part of it)]
(1) S,S-Dimethyl-beta-propiothetin <=> 3-(Methylthio)propanoate. Reaction R10333.
(2) 3-(Methylthio)propanoate <=> 3-(Methylthio)propanoyl-CoA. Reaction R10820.
(3) 3-(Methylthio)propanoyl-CoA <=> 3-(Methylthio)acryloyl-CoA. 3-(Methylthio)propanoyl-CoA + Acceptor <=> 3-(Methylthio)acryloyl-CoA + Reduced acceptor (R11130, EC 1.3.99.41). Catalysed by 3-(methylsulfanyl)propanoyl-CoA dehydrogenase: Marme_2283, Marme_2907.
(4) 3-(Methylthio)acryloyl-CoA <=> Methanethiol + Acetaldehyde. 3-(Methylthio)acryloyl-CoA + 2 H2O <=> Acetaldehyde + Methanethiol + CoA + CO2 (R10936, EC 4.2.1.155). Catalysed by (methylthio)acryloyl-CoA hydratase: Marme_2603.

[Further reactions]
  Acetoacetyl-[acp] <=> (3R)-3-Hydroxybutanoyl-[acyl-carrier protein]. (3R)-3-Hydroxybutanoyl-[acyl-carrier protein] + NADP+ <=> Acetoacetyl-[acp] + NADPH + H+ (R04533, EC 1.1.1.100). Catalysed by 3-oxoacyl-[acyl-carrier protein] reductase: Marme_2009, Marme_3615.
  3-Oxohexanoyl-[acp] <=> (3R)-3-Hydroxyhexanoyl-[acyl-carrier protein]. (3R)-3-Hydroxyhexanoyl-[acyl-carrier protein] + NADP+ <=> 3-Oxohexanoyl-[acp] + NADPH + H+ (R04953, EC 1.1.1.100). Catalysed by 3-oxoacyl-[acyl-carrier protein] reductase: Marme_2009, Marme_3615.
  3-Oxooctanoyl-[acp] <=> (3R)-3-Hydroxyoctanoyl-[acyl-carrier protein]. (3R)-3-Hydroxyoctanoyl-[acyl-carrier protein] + NADP+ <=> 3-Oxooctanoyl-[acp] + NADPH + H+ (R04536, EC 1.1.1.100). Catalysed by 3-oxoacyl-[acyl-carrier protein] reductase: Marme_2009, Marme_3615.
  3-Oxodecanoyl-[acp] <=> (3R)-3-Hydroxydecanoyl-[acyl-carrier protein]. (3R)-3-Hydroxydecanoyl-[acyl-carrier protein] + NADP+ <=> 3-Oxodecanoyl-[acp] + NADPH (R04534, EC 1.1.1.100). Catalysed by 3-oxoacyl-[acyl-carrier protein] reductase: Marme_2009, Marme_3615.
  3-Oxododecanoyl-[acp] <=> (3R)-3-Hydroxydodecanoyl-[acyl-carrier protein]. (3R)-3-Hydroxydodecanoyl-[acyl-carrier protein] + NADP+ <=> 3-Oxododecanoyl-[acp] + NADPH + H+ (R04964, EC 1.1.1.100). Catalysed by 3-oxoacyl-[acyl-carrier protein] reductase: Marme_2009, Marme_3615.
  3-Oxotetradecanoyl-[acp] <=> (3R)-3-Hydroxytetradecanoyl-[acyl-carrier protein]. (3R)-3-Hydroxytetradecanoyl-[acyl-carrier protein] + NADP+ <=> 3-Oxotetradecanoyl-[acp] + NADPH + H+ (R04566, EC 1.1.1.100). Catalysed by 3-oxoacyl-[acyl-carrier protein] reductase: Marme_2009, Marme_3615.
  3-Oxohexadecanoyl-[acp] <=> (3R)-3-Hydroxypalmitoyl-[acyl-carrier protein]. (3R)-3-Hydroxypalmitoyl-[acyl-carrier protein] + NADP+ <=> 3-Oxohexadecanoyl-[acp] + NADPH + H+ (R04543, EC 1.1.1.100). Catalysed by 3-oxoacyl-[acyl-carrier protein] reductase: Marme_2009, Marme_3615.
  Acetyl-CoA <=> Malonyl-CoA. ATP + Acetyl-CoA + HCO3- <=> ADP + Orthophosphate + Malonyl-CoA (R00742, EC 6.4.1.2). Catalysed by acetyl-CoA carboxylase carboxyl transferase subunit beta: Marme_2075; acetyl-CoA carboxylase biotin carboxyl carrier protein: Marme_3087.
  3-Hydroxypropionyl-CoA <=> Propenoyl-CoA. 3-Hydroxypropionyl-CoA <=> Propenoyl-CoA + H2O (R03045, EC 4.2.1.17). Catalysed by 3-hydroxyacyl-CoA dehydrogenase / enoyl-CoA hydratase / 3-hydroxybutyryl-CoA epimerase / enoyl-CoA isomerase: Marme_2899.
  3-Oxo-OPC8-CoA <=> OPC6-CoA. OPC6-CoA + Acetyl-CoA <=> CoA + 3-Oxo-OPC8-CoA (R07891, EC 2.3.1.16). Catalysed by acetyl-CoA acyltransferase: Marme_2898.
  3-Oxo-OPC6-CoA <=> OPC4-CoA. OPC4-CoA + Acetyl-CoA <=> CoA + 3-Oxo-OPC6-CoA (R07895, EC 2.3.1.16). Catalysed by acetyl-CoA acyltransferase: Marme_2898.
  3-Oxo-OPC4-CoA <=> (+)-7-Isojasmonic acid CoA. (+)-7-Isojasmonic acid CoA + Acetyl-CoA <=> CoA + 3-Oxo-OPC4-CoA (R07899, EC 2.3.1.16). Catalysed by acetyl-CoA acyltransferase: Marme_2898.
  Pyruvate <=> Phosphoenolpyruvate. ATP + Pyruvate + H2O <=> AMP + Phosphoenolpyruvate + Orthophosphate (R00199, EC 2.7.9.2). Catalysed by pyruvate, water dikinase: Marme_3167.
  (R)-3-Hydroxybutanoyl-CoA <=> Crotonoyl-CoA. (R)-3-Hydroxybutanoyl-CoA <=> Crotonoyl-CoA + H2O (R03027, EC 4.2.1.55). Catalysed by 3-hydroxybutyryl-CoA dehydratase: Marme_2002.
  2-Oxoglutarate <=> L-Glutamate. L-Glutamate + NADP+ + H2O <=> 2-Oxoglutarate + Ammonia + NADPH + H+ (R00248, EC 1.4.1.13). Catalysed by glutamate synthase (NADPH) large chain: Marme_0419; glutamate synthase (NADPH) small chain: Marme_0420.
  D-Erythrose 4-phosphate + Glycerone phosphate <=> Sedoheptulose 1,7-bisphosphate. Sedoheptulose 1,7-bisphosphate <=> Glycerone phosphate + D-Erythrose 4-phosphate (R01829, EC 4.1.2.13). Catalysed by fructose-bisphosphate aldolase, class II: Marme_2134, Marme_4012.
  5'-Methylthioadenosine <=> S-Methyl-5-thio-D-ribose 1-phosphate. 5'-Methylthioadenosine + Orthophosphate <=> Adenine + S-Methyl-5-thio-D-ribose 1-phosphate (R01402, EC 2.4.2.28). Catalysed by purine-nucleoside/S-methyl-5'-thioadenosine phosphorylase / adenosine deaminase: Marme_2975.
  4-Methylthio-2-oxobutanoic acid <=> L-Methionine. 4-Methylthio-2-oxobutanoic acid + L-Glutamate <=> L-Methionine + 2-Oxoglutarate (R07396, EC 2.6.1.57). Catalysed by aromatic-amino-acid transaminase: Marme_3331.
  (S)-3-Methyl-2-oxopentanoic acid <=> L-Isoleucine. L-Isoleucine + 2-Oxoglutarate <=> (S)-3-Methyl-2-oxopentanoic acid + L-Glutamate (R02199, EC 2.6.1.42). Catalysed by branched-chain amino acid aminotransferase: Marme_0212.
  Phosphoenolpyruvate <=> Pyruvate. ATP + Pyruvate <=> ADP + Phosphoenolpyruvate (R00200, EC 2.7.1.40). Catalysed by pyruvate kinase: Marme_3418.
  D-Lysine <=> 6-Amino-2-oxohexanoate (R13034). Catalysed by D-lysine oxidase: Marme_0035.
  L-Pipecolate <=> (S)-2,3,4,5-Tetrahydropyridine-2-carboxylate. (S)-2,3,4,5-Tetrahydropyridine-2-carboxylate <=> L-Pipecolate (R08414). Catalysed by L-pipecolate oxidase: Marme_3542.
  L-2-Aminoadipate 6-semialdehyde <=> L-2-Aminoadipate (R13037). Catalysed by L-aminoadipate-semialdehyde dehydrogenase: Marme_3543.
  (R)-2-Hydroxyglutarate <=> 2-Oxoglutarate (R13036, EC 1.1.-.-). Catalysed by (R)-2-hydroxyglutarate dehydrogenase: Marme_2047.
  UDP-3-O-(3-hydroxytetradecanoyl)-D-glucosamine <=> UDP-2,3-bis(3-hydroxytetradecanoyl)glucosamine. UDP-3-O-(3-hydroxytetradecanoyl)-D-glucosamine + (3R)-3-Hydroxytetradecanoyl-[acyl-carrier protein] <=> UDP-2,3-bis(3-hydroxytetradecanoyl)glucosamine + Acyl-carrier protein (R04550, EC 2.3.1.191). Catalysed by UDP-3-O-[3-hydroxymyristoyl] glucosamine N-acyltransferase: Marme_1154.
  Malonyl-[acyl-carrier protein] <=> Malonyl-[acp] methyl ester. S-Adenosyl-L-methionine + Malonyl-[acyl-carrier protein] <=> S-Adenosyl-L-homocysteine + Malonyl-[acp] methyl ester (R09543, EC 2.1.1.197). Catalysed by malonyl-CoA O-methyltransferase: Marme_3248.
  3-Ketoglutaryl-[acp] methyl ester <=> 3-Hydroxyglutaryl-[acp] methyl ester. 3-Ketoglutaryl-[acp] methyl ester + NADPH + H+ <=> 3-Hydroxyglutaryl-[acp] methyl ester + NADP+ (R10116, EC 1.1.1.100). Catalysed by 3-oxoacyl-[acyl-carrier protein] reductase: Marme_2009, Marme_3615.
  3-Ketopimeloyl-[acp] methyl ester <=> 3-Hydroxypimeloyl-[acp] methyl ester. 3-Ketopimeloyl-[acp] methyl ester + NADPH + H+ <=> 3-Hydroxypimeloyl-[acp] methyl ester + NADP+ (R10120, EC 1.1.1.100). Catalysed by 3-oxoacyl-[acyl-carrier protein] reductase: Marme_2009, Marme_3615.
  Pimeloyl-[acyl-carrier protein] methyl ester <=> Pimeloyl-[acyl-carrier protein]. Pimeloyl-[acyl-carrier protein] methyl ester + H2O <=> Pimeloyl-[acyl-carrier protein] + Methanol (R09725, EC 3.1.1.85). Catalysed by pimeloyl-[acyl-carrier protein] methyl ester esterase: Marme_3249.
  Adenylyl-[sulfur-carrier protein] <=> Thiocarboxy-[sulfur-carrier protein]. [Enzyme]-S-sulfanylcysteine + Adenylyl-[sulfur-carrier protein] + Reduced acceptor <=> AMP + Thiocarboxy-[sulfur-carrier protein] + [Enzyme]-cysteine + Acceptor (R07461, EC 2.8.1.4). Catalysed by tRNA uracil 4-sulfurtransferase: Marme_3525.
  Demethylmenaquinol <=> Menaquinol. Demethylmenaquinol + S-Adenosyl-L-methionine <=> Menaquinol + S-Adenosyl-L-homocysteine (R09736, EC 2.1.1.163). Catalysed by demethylmenaquinone methyltransferase / 2-methoxy-6-polyprenyl-1,4-benzoquinol methylase: Marme_3471.
  2-Methoxy-6-all-trans-polyprenyl-1,4-benzoquinol <=> 5-Methoxy-2-methyl-3-(all-trans-polyprenyl)benzene-1,4-diol. S-Adenosyl-L-methionine + 2-Methoxy-6-all-trans-polyprenyl-1,4-benzoquinol <=> S-Adenosyl-L-homocysteine + 5-Methoxy-2-methyl-3-(all-trans-polyprenyl)benzene-1,4-diol (R09737, EC 2.1.1.201). Catalysed by demethylmenaquinone methyltransferase / 2-methoxy-6-polyprenyl-1,4-benzoquinol methylase: Marme_3471.
  N-Succinyl-2-L-amino-6-oxoheptanedioate <=> N-Succinyl-LL-2,6-diaminoheptanedioate. N-Succinyl-LL-2,6-diaminoheptanedioate + 2-Oxoglutarate <=> N-Succinyl-2-L-amino-6-oxoheptanedioate + L-Glutamate (R04475, EC 2.6.1.17). Catalysed by N-succinyldiaminopimelate aminotransferase: Marme_1141.
  5-Carboxy-2-pentenoyl-CoA <=> (3S)-3-Hydroxyadipyl-CoA. 5-Carboxy-2-pentenoyl-CoA + H2O <=> (3S)-3-Hydroxyadipyl-CoA (R06942, EC 4.2.1.17). Catalysed by 3-hydroxyacyl-CoA dehydrogenase / enoyl-CoA hydratase / 3-hydroxybutyryl-CoA epimerase / enoyl-CoA isomerase: Marme_2899.
  (3S)-3-Hydroxyadipyl-CoA <=> 3-Oxoadipyl-CoA. (3S)-3-Hydroxyadipyl-CoA + NAD+ <=> 3-Oxoadipyl-CoA + NADH + H+ (R06941, EC 1.1.1.35). Catalysed by 3-hydroxyacyl-CoA dehydrogenase / enoyl-CoA hydratase / 3-hydroxybutyryl-CoA epimerase / enoyl-CoA isomerase: Marme_2899.
  3-Oxoadipyl-CoA <=> Succinyl-CoA. Succinyl-CoA + Acetyl-CoA <=> CoA + 3-Oxoadipyl-CoA (R00829, EC 2.3.1.16). Catalysed by acetyl-CoA acyltransferase: Marme_2898.
  Coproporphyrin III <=> Fe-coproporphyrin III. Fe-coproporphyrin III + 2 H+ <=> Coproporphyrin III + Fe2+ (R11329, EC 4.99.1.9). Catalysed by protoporphyrin/coproporphyrin ferrochelatase: Marme_2151.
  (Z)-But-2-ene-1,2,3-tricarboxylate <=> (2S,3R)-3-Hydroxybutane-1,2,3-tricarboxylate. (2S,3R)-3-Hydroxybutane-1,2,3-tricarboxylate <=> (Z)-But-2-ene-1,2,3-tricarboxylate + H2O (R04425, EC 4.2.1.99). Catalysed by aconitate hydratase 2 / 2-methylisocitrate dehydratase: Marme_2269.
  (2S,3R)-3-Hydroxybutane-1,2,3-tricarboxylate <=> Succinate. (2S,3R)-3-Hydroxybutane-1,2,3-tricarboxylate <=> Pyruvate + Succinate (R00409, EC 4.1.3.30). Catalysed by isocitrate/methylisocitrate lyase: Marme_1268.
  L-Leucine <=> 4-Methyl-2-oxopentanoate. L-Leucine + 2-Oxoglutarate <=> 4-Methyl-2-oxopentanoate + L-Glutamate (R01090, EC 2.6.1.42). Catalysed by branched-chain amino acid aminotransferase: Marme_0212.
  3-Methylcrotonyl-CoA <=> 3-Methylglutaconyl-CoA. ATP + 3-Methylcrotonyl-CoA + HCO3- <=> ADP + Orthophosphate + 3-Methylglutaconyl-CoA (R04138, EC 6.4.1.4). Catalysed by 3-methylcrotonyl-CoA carboxylase alpha subunit: Marme_2211.
  3-Methylglutaconyl-CoA <=> (S)-3-Hydroxy-3-methylglutaryl-CoA. (S)-3-Hydroxy-3-methylglutaryl-CoA <=> 3-Methylglutaconyl-CoA + H2O (R02085, EC 4.2.1.18). Catalysed by methylglutaconyl-CoA hydratase: Marme_2210.
  D-Mannose 1-phosphate <=> GDP-mannose. GTP + D-Mannose 1-phosphate <=> Diphosphate + GDP-mannose (R00885, EC 2.7.7.13). Catalysed by mannose-1-phosphate guanylyltransferase: Marme_0635.
  2-C-Methyl-D-erythritol 4-phosphate <=> 4-(Cytidine 5'-diphospho)-2-C-methyl-D-erythritol. 2-C-Methyl-D-erythritol 4-phosphate + CTP <=> 4-(Cytidine 5'-diphospho)-2-C-methyl-D-erythritol + Diphosphate (R05633, EC 2.7.7.60). Catalysed by 2-C-methyl-D-erythritol 4-phosphate cytidylyltransferase: Marme_1177.
  Oxaloacetate <=> L-Aspartate. L-Aspartate + 2-Oxoglutarate <=> Oxaloacetate + L-Glutamate (R00355, EC 2.6.1.1). Catalysed by aspartate aminotransferase: Marme_4181.
  Pyruvate <=> L-Alanine. L-Alanine + 2-Oxoglutarate <=> Pyruvate + L-Glutamate (R00258, EC 2.6.1.2). Catalysed by alanine-synthesizing transaminase: Marme_2297.
  Indoleglycerol phosphate <=> Indole. Indoleglycerol phosphate <=> Indole + D-Glyceraldehyde 3-phosphate (R02340, EC 4.2.1.20). Catalysed by tryptophan synthase alpha chain: Marme_2074, Marme_2886; tryptophan synthase beta chain: Marme_2073, Marme_2885.
  Pantetheine 4'-phosphate <=> Dephospho-CoA. ATP + Pantetheine 4'-phosphate <=> Diphosphate + Dephospho-CoA (R03035, EC 2.7.7.3). Catalysed by pantetheine-phosphate adenylyltransferase: Marme_3697.
  Phosphoenolpyruvate + D-Erythrose 4-phosphate <=> 2-Dehydro-3-deoxy-D-arabino-heptonate 7-phosphate. Phosphoenolpyruvate + D-Erythrose 4-phosphate + H2O <=> 2-Dehydro-3-deoxy-D-arabino-heptonate 7-phosphate + Orthophosphate (R01826, EC 2.5.1.54). Catalysed by 3-deoxy-7-phosphoheptulonate synthase: Marme_2313, Marme_2507.
  Acetate <=> Acetyl-CoA. ATP + Acetate + CoA <=> AMP + Diphosphate + Acetyl-CoA (R00235, EC 6.2.1.1). Catalysed by acetyl-CoA synthetase: Marme_3118.
  L-Gulonate <=> L-Gulono-1,4-lactone. L-Gulono-1,4-lactone + H2O <=> L-Gulonate (R02933, EC 3.1.1.17). Catalysed by gluconolactonase: Marme_3898.
  2-Oxo-3-hydroxy-4-phosphobutanoate <=> O-Phospho-4-hydroxy-L-threonine. O-Phospho-4-hydroxy-L-threonine + 2-Oxoglutarate <=> 2-Oxo-3-hydroxy-4-phosphobutanoate + L-Glutamate (R05085, EC 2.6.1.52). Catalysed by phosphoserine aminotransferase: Marme_1464.
  L-4-Hydroxyphenylglycine + L-Arginine + L-Serine <=> Nocardicin G. 5 ATP + 3 L-4-Hydroxyphenylglycine + L-Arginine + L-Serine + H2O <=> 5 AMP + 5 Diphosphate + Nocardicin G + L-4-Hydroxyphenylglycyl-L-arginine (R10880). Catalysed by MbtH protein: Marme_0952, Marme_1355.
  Thiamin monophosphate <=> Thiamine. Thiamin monophosphate + H2O <=> Thiamine + Orthophosphate (R02135, EC 3.1.3.100). Catalysed by ribosome biogenesis GTPase / thiamine phosphate phosphatase: Marme_2555.
  UDP-2,4-diacetamido-2,4,6-trideoxy-beta-L-idose <=> UDP-2,4-diacetamido-2,4,6-trideoxy-beta-L-gulose (R12563, EC 5.1.3.-). Catalysed by UDP-2,4-diacetamido-2,4,6-trideoxy-beta-L-idose 2-epimerase: Marme_3347.
  2-trans,6-trans-Farnesal <=> Farnesoic acid. 2-trans,6-trans-Farnesal + NAD+ + H2O <=> Farnesoic acid + NADH + H+ (R08146, EC 1.2.1.3). Catalysed by aldehyde dehydrogenase (NAD+): Marme_0939, Marme_2465.
  3-Ureidopropionate <=> beta-Alanine. 3-Ureidopropionate + H2O <=> beta-Alanine + CO2 + Ammonia (R00905, EC 3.5.1.6). Catalysed by beta-ureidopropionase / N-carbamoyl-L-amino-acid hydrolase: Marme_0366.
  (R)-3-Ureidoisobutyrate <=> (R)-3-Amino-2-methylpropanoate. (R)-3-Ureidoisobutyrate + H2O <=> (R)-3-Amino-2-methylpropanoate + CO2 + Ammonia (R04666, EC 3.5.1.6). Catalysed by beta-ureidopropionase / N-carbamoyl-L-amino-acid hydrolase: Marme_0366.
  Carbamoyl phosphate <=> N-Carbamoyl-L-aspartate. Carbamoyl phosphate + L-Aspartate <=> Orthophosphate + N-Carbamoyl-L-aspartate (R01397, EC 2.1.3.2). Catalysed by aspartate carbamoyltransferase catalytic subunit: Marme_0881, Marme_3703.

Name of this pathway: Metabolic pathways - Marinomonas mediterranea
KEGG pathway mme01100
